A KEGG organism pathway
Organism: Arthrobacter sp. EM1 (Prokaryotes > Bacteria > Actinomycetota > Arthrobacter)
Genes are placed on KEGG's reference pathway by orthology. The organism may not use every step.
Only part of this genome's gene assignments is listed here.

## Reactions
* 2-Oxo-3-hydroxy-4-phosphobutanoate <=> O-Phospho-4-hydroxy-L-threonine. O-Phospho-4-hydroxy-L-threonine + 2-Oxoglutarate <=> 2-Oxo-3-hydroxy-4-phosphobutanoate + L-Glutamate (R05085, EC 2.6.1.52). Catalysed by phosphoserine aminotransferase: serC (QI450_01715).
* D-Ribose 5-phosphate + D-Glyceraldehyde 3-phosphate + L-Glutamine => Pyridoxal phosphate. D-Ribose 5-phosphate + D-Glyceraldehyde 3-phosphate + L-Glutamine <=> Pyridoxal phosphate + L-Glutamate + 3 H2O + Orthophosphate (R10089, EC 4.3.3.6). Catalysed by pyridoxal 5'-phosphate synthase pdxS subunit: pdxS (QI450_08985), pdxS (QI450_12920); pyridoxal 5'-phosphate synthase pdxT subunit: pdxT (QI450_08945).
* O-Phospho-4-hydroxy-L-threonine => 4-Hydroxy-L-threonine. O-Phospho-4-hydroxy-L-threonine + H2O <=> 4-Hydroxy-L-threonine + Orthophosphate (R05086, EC 4.2.3.1). Catalysed by threonine synthase: thrC (QI450_10710).

The pathway described above: Vitamin B6 metabolism - Arthrobacter sp. EM1
KEGG pathway arte00750
Class: Metabolism > Metabolism of cofactors and vitamins

## Modules complete in this genome
* Pyridoxal phosphate biosynthesis, R5P + glyceraldehyde-3P + glutamine => pyridoxal-P (M00916)
